One subsystem of Path2Models BMID000000142136, a genome-scale metabolic model of Mycobacterium tuberculosis (strain CCDC5180): 4 reactions and 5 genes.
The model assigns no subsystems; reactions are grouped by the KEGG pathway of their KEGG reaction, so a group may be only a fragment of its pathway. Arrows are two-way because the pipeline did not curate directions.

reaction | equation | compartment | EC | gene rule | PMID
dTDP-6-deoxy-L-talose:NADP+ 4-oxidoreductase | H(+) + dTDP-4-dehydro-6-deoxy-L-mannose(2-) + NADPH ⇌ NADP(+) + dTDP-6-deoxy-beta-L-mannose | intracellular | 1.1.1.133, 1.1.1.134 | CCDC5180_2977 | -
dTDP-4-dehydro-6-deoxy-D-glucose 3,5-epimerase | dTDP-4-dehydro-6-deoxy-L-mannose(2-) ⇌ dTDP-4-dehydro-6-deoxy-alpha-D-glucose | intracellular | 5.1.3.13 | CCDC5180_3162 | -
dTDPglucose 4,6-hydro-lyase | H2O + dTDP-4-dehydro-6-deoxy-alpha-D-glucose ⇌ dTDP-alpha-D-glucose | intracellular | 4.2.1.46 | CCDC5180_3161 or CCDC5180_3462 | -
dTTP:alpha-D-glucose-1-phosphate thymidylyltransferase | H(+) + diphosphate(3-) + dTDP-alpha-D-glucose ⇌ H(+) + dTTP(3-) + alpha-D-glucose 1-phosphate(2-) | intracellular | 2.7.7.24, 2.7.7.33 | CCDC5180_0308 | -

Genes: CCDC5180_2977, CCDC5180_3162, CCDC5180_3161, CCDC5180_3462, CCDC5180_0308

Subsystem: Polyketide sugar unit biosynthesis